# Cardiolipin Biosynthesis CL(a-13:0/22:0/i-24:0/25:0) (SMP0253284)

Organism: Homo sapiens
Category: Metabolite Pathway / Metabolic

## Description
Cardiolipin (CL) is an important component of the inner mitochondrial membrane where it constitutes about 20% of the total lipid composition. It is essential for the optimal function of numerous enzymes that are involved in mitochondrial energy metabolism (Wikipedia). Cardiolipin biosynthesis occurs mainly in the mitochondria, but there also exists an alternative synthesis route for CDP-diacylglycerol that takes place in the endoplasmic reticulum. This second route may supplement this pathway. All membrane-localized enzymes are coloured dark green in the image. First, dihydroxyacetone phosphate (or glycerone phosphate) from glycolysis is used by the cytosolic enzyme glycerol-3-phosphate dehydrogenase [NAD(+)] to synthesize sn-glycerol 3-phosphate. Second, the mitochondrial outer membrane enzyme glycerol-3-phosphate acyltransferase esterifies an acyl-group to the sn-1 position of sn-glycerol 3-phosphate to form 1-acyl-sn-glycerol 3-phosphate (lysophosphatidic acid or LPA). Third, the enzyme 1-acyl-sn-glycerol-3-phosphate acyltransferase converts LPA into phosphatidic acid (PA or 1,2-diacyl-sn-glycerol 3-phosphate) by esterifying an acyl-group to the sn-2 position of the glycerol backbone. PA is then transferred to the inner mitochondrial membrane to continue cardiolipin synthesis. Fourth, magnesium-dependent phosphatidate cytidylyltransferase catalyzes the conversion of PA into CDP-diacylglycerol. Fifth, CDP-diacylglycerol--glycerol-3-phosphate 3-phosphatidyltransferase synthesizes phosphatidylglycerophosphate (PGP). Sixth, phosphatidylglycerophosphatase and protein-tyrosine phosphatase dephosphorylates PGP to form phosphatidylglycerol (PG). Last, cardiolipin synthase catalyzes the synthesis of cardiolipin by transferring a phosphatidyl group from a second CDP-diacylglycerol to PG. It requires a divalent metal cation cofactor.

## References
PMID 16678169, PMID 21173190, PMID 22409430, PMID 18238778, PMID 16460752, PMID 24549054, PMID 7772607, PMID 14702039, PMID 17974005